One subsystem of bin1 (pavan-kumar-s/community_modelling), a genome-scale metabolic model of an organism or community that the file does not name: 3 reactions and 5 genes.

- Riboflavin + ATP → H+ + ADP + FMN in the cytosol. ATP:riboflavin 5'-phosphotransferase (EC 2.7.1.26), encoded by NODE_5_157529_158407.
- 2 H+ + NADH + FMN → NAD + FMNH2 in the cytosol. FMNH2:NAD+ oxidoreductase (EC 1.5.1.39), encoded by NODE_18_19047_19538 or NODE_32_79571_80269 or NODE_43_8476_7778.
- 2 H+ + NADPH + FMN → NADP + FMNH2 in the cytosol. FMNH2:NADP+ oxidoreductase (EC 1.5.1.39), encoded by NODE_12_230962_230417 or NODE_32_79571_80269 or NODE_43_8476_7778.

Subsystem: 5,6-dimethylbenzimidazole biosynthesis I (aerobic)